Terpenoid backbone biosynthesis in Lacticaseibacillus rhamnosus
Subsystem of Lactobacillus rhamnosus strain Lrh29 (Tjmoutinho/Lactobacillus), a genome-scale metabolic model of Lacticaseibacillus rhamnosus. It holds 9 reactions and 12 genes.
The model file names no subsystems; reactions are grouped by the subsystem or pathway that their identifiers have in BiGG, VMH, KEGG or MetaCyc, so a group may be only a fragment of its pathway.

reaction | equation | compartment | EC | gene rule | PMID
rxn01607_c: ATP:(R)-mevalonate 5-phosphotransferase | ATP + Mevalonic acid <=> ADP + H+ + 5-phosphomevalonate | cytosol | 2.7.1.36 | 47715_._141_._peg_._1328 or 47715_._141_._peg_._552 | -
rxn02322_c: ATP:(R)-5-phosphomevalonate phosphotransferase | ATP + H+ + 5-phosphomevalonate <=> ADP + 5-diphosphomevalonate | cytosol | 2.7.4.2 | 47715_._141_._peg_._1805 | -
rxn00829_c: ATP:(R)-5-diphosphomevalonate carboxy-lyase (adding ATP; isopentenyl-diphosphate-forming) | ATP + 5-diphosphomevalonate => ADP + Phosphate + CO2 + Isopentenyldiphosphate | cytosol | 4.1.1.33 | 47715_._141_._peg_._1329 or 47715_._141_._peg_._909 | -
rxn01486_c: trans,trans-Farnesyl-diphosphate:isopentenyl-diphosphate farnesyltranstransferase | Isopentenyldiphosphate + Farnesyldiphosphate => PPi + H+ + Geranylgeranyl diphosphate | cytosol | 2.5.1.29 | (47715_._141_._peg_._1373 or 47715_._141_._peg_._3208) or 47715_._141_._peg_._1374 | -
rxn00830_c: Isopentenyl-diphosphate delta3-delta2-isomerase | Isopentenyldiphosphate <=> DMAPP | cytosol | 5.3.3.2 | 47715_._141_._peg_._910 | -
rxn01213_c: Dimethylallyl-diphosphate:isopentenyl-diphosphate | Isopentenyldiphosphate + DMAPP => PPi + H+ + Geranyldiphosphate | cytosol | 2.5.1.1 | 47715_._141_._peg_._748 | -
rxn01466_c: Geranyl-diphosphate:isopentenyl-diphosphate geranyltrans-transferase | Isopentenyldiphosphate + Geranyldiphosphate => PPi + H+ + Farnesyldiphosphate | cytosol | 2.5.1.10 | 47715_._141_._peg_._748 or 47715_._141_._peg_._748 | -
rxn09345_c: Undecaprenyl diphosphate synthase | 8 Isopentenyldiphosphate + Farnesyldiphosphate <=> 8 PPi + 8 H+ + Bactoprenyl diphosphate | cytosol | 2.5.1.31 | 47715_._141_._peg_._1062 | -
rxn01500_c: (R)-Mevalonate:NAD+ oxidoreductase (CoA-acetylating) | 2 NAD + CoA + Mevalonic acid <=> 2 NADH + 2 H+ + HMG-CoA | cytosol | 1.1.1.88 | 47715_._141_._peg_._800 | -